2702.330 (emmamglass/Gardnerella_Pangenome): Galactose metabolism
Organism: Gardnerella vaginalis
15 reactions and 16 genes.
The model file names no subsystems; reactions are grouped by the subsystem or pathway that their identifiers have in BiGG, VMH, KEGG or MetaCyc, so a group may be only a fragment of its pathway.
Identifiers like con:TQ29_09885 are KEGG genes, often of other species, which seem to stand in for this genome's matching genes.

- UDP-glucose <=> UDP-galactose in the cytosol. 4-epimerase (EC 5.1.3.2), encoded by con:TQ29_09885 or gvg:HMPREF0421_21174.
- D-Galactose 1-phosphate + UDP-glucose <=> UDP-galactose + Glucose-1-phosphate in the cytosol. UDPglucose:alpha-D-galactose-1-phosphate uridylyltransferase (EC 2.7.7.12), encoded by gvg:HMPREF0421_21097 or gvg:HMPREF0421_21183.
- UDP-galactose <=> UDP-D-galacto-1,4-furanose in the cytosol. UDP-D-galactopyranose furanomutase (EC 5.4.99.9), encoded by lacy:A4V08_23345 or gvg:HMPREF0421_20414.
- H2O => beta D-Galactose in the cytosol. Galactan Galactohydrolase (EC 3.2.1.145, 3.2.1.23), encoded by gvh:HMPREF9231_1385 or alus:STSP2_02529 or lrs:PX52LOC_03356 or arh:AHiyo8_44430.
- beta-Lactose + H2O <=> beta D-Galactose + ALPHA-D-GLUCOSE in the cytosol. Lactose galactohydrolase (EC 3.2.1.108), encoded by gvh:HMPREF9231_1385 or alus:STSP2_02529 or lrs:PX52LOC_03356.
- Sucrose + H2O <=> D-Fructose + ALPHA-D-GLUCOSE in the cytosol. Sucrose Alpha-Glucohydrolase (EC 3.2.1.10, 3.2.1.20, 3.2.1.26), encoded by gvg:HMPREF0421_20204 or ane:AN27039_2097 or bfr:BF1397 or aft:BBF96_01660.
- Melibiose + H2O <=> alpha-D-Galactose + ALPHA-D-GLUCOSE in the cytosol. Melibiose Galactohydrolase (EC 3.2.1.22), encoded by bcor:BCOR_0138.
- Melitose + H2O <=> Sucrose + alpha-D-Galactose in the cytosol. R06070 (EC 3.2.1.-, 3.2.1.22), encoded by bcor:BCOR_0138.
- Stachyose + H2O <=> Melitose + alpha-D-Galactose in the cytosol. R03634 (EC 3.2.1.22), encoded by bcor:BCOR_0138.
- Manninotriose + H2O <=> Galactose + Melibiose in the cytosol. Manninotriose Galactohydrolase (EC 3.2.1.22), encoded by bcor:BCOR_0138.
- ATP + Galactose <=> ADP + H+ + D-Galactose 1-phosphate in the cytosol. ATP:D-galactose 1-phosphotransferase (EC 2.7.1.6), encoded by gvg:HMPREF0421_21182.
- Galactosylglycerol + H2O <=> Glycerol + Galactose in the cytosol. Galactosylglycerol Galactohydrolase (EC 3.2.1.22), encoded by bcor:BCOR_0138.
- Melibiitol + H2O <=> Sorbitol + Galactose in the cytosol. Melibiitol Galactohydrolase (EC 3.2.1.22), encoded by bcor:BCOR_0138.
- Epimelibiose + H2O <=> D-Mannose + Galactose in the cytosol. Epimelibiose Galactohydrolase (EC 3.2.1.22), encoded by bcor:BCOR_0138.
- Galactinol + H2O <=> L-Inositol + Galactose in the cytosol. 3-O-Alpha-D-Galactosyl-1D-Myo-Inositol Galactohydrolase (EC 3.2.1.22), encoded by bcor:BCOR_0138.